Pathway: 2-Oxocarboxylic acid metabolism - Echinicola soli
KEGG pathway echi01210
Organism: Echinicola soli (Prokaryotes > Bacteria > Bacteroidota > Echinicola)
The steps and any description are KEGG's general ones. This genome's genes are matched to them by orthology.
Only part of this genome's gene assignments is listed here.
Class: Pathway map

Valine/isoleucine biosynthesis, pyruvate => valine / 2-oxobutanoate => isoleucine (module M00019, complete in this genome)
1) Pyruvate => (S)-2-Acetolactate. (S)-2-Acetolactate + CO2 <=> 2 Pyruvate (R00226, EC 2.2.1.6). Catalysed by acetolactate synthase I/II/III large subunit: ilvB (FKX85_09775); acetolactate synthase I/III small subunit: ilvN (FKX85_09780).
2) (S)-2-Acetolactate <=> 3-Hydroxy-3-methyl-2-oxobutanoic acid (R05071, EC 1.1.1.86). Catalysed by ketol-acid reductoisomerase: ilvC (FKX85_09785).
3) 3-Hydroxy-3-methyl-2-oxobutanoic acid => (R)-2,3-Dihydroxy-3-methylbutanoate. (R)-2,3-Dihydroxy-3-methylbutanoate + NADP+ <=> 3-Hydroxy-3-methyl-2-oxobutanoic acid + NADPH + H+ (R04440, EC 1.1.1.86). Catalysed by ketol-acid reductoisomerase: ilvC.
  Alternative to steps 2-3: (S)-2-Acetolactate => (R)-2,3-Dihydroxy-3-methylbutanoate. (R)-2,3-Dihydroxy-3-methylbutanoate + NADP+ <=> (S)-2-Acetolactate + NADPH + H+ (R04439, EC 1.1.1.86). Catalysed by ketol-acid reductoisomerase: ilvC.
4) (R)-2,3-Dihydroxy-3-methylbutanoate => 3-Methyl-2-oxobutanoic acid. (R)-2,3-Dihydroxy-3-methylbutanoate <=> 3-Methyl-2-oxobutanoic acid + H2O (R04441, EC 4.2.1.9). Catalysed by dihydroxy-acid dehydratase: ilvD (FKX85_09770), ilvD (FKX85_19825).
5) 3-Methyl-2-oxobutanoic acid <=> L-Valine. L-Valine + 2-Oxoglutarate <=> 3-Methyl-2-oxobutanoic acid + L-Glutamate (R01214, EC 2.6.1.42). Catalysed by branched-chain amino acid aminotransferase: FKX85_00045, FKX85_07765, FKX85_10470.
6) New starting compound: 2-Oxobutanoate => (S)-2-Aceto-2-hydroxybutanoate. Pyruvate + 2-Oxobutanoate <=> (S)-2-Aceto-2-hydroxybutanoate + CO2 (R08648, EC 2.2.1.6). Catalysed by acetolactate synthase I/II/III large subunit: ilvB; acetolactate synthase I/III small subunit: ilvN.
7) (S)-2-Aceto-2-hydroxybutanoate <=> (R)-3-Hydroxy-3-methyl-2-oxopentanoate (R05069, EC 1.1.1.86). Catalysed by ketol-acid reductoisomerase: ilvC.
8) (R)-3-Hydroxy-3-methyl-2-oxopentanoate => (R)-2,3-Dihydroxy-3-methylpentanoate. (R)-2,3-Dihydroxy-3-methylpentanoate + NADP+ <=> (R)-3-Hydroxy-3-methyl-2-oxopentanoate + NADPH + H+ (R05068, EC 1.1.1.86). Catalysed by ketol-acid reductoisomerase: ilvC.
9) (R)-2,3-Dihydroxy-3-methylpentanoate => (S)-3-Methyl-2-oxopentanoic acid. (R)-2,3-Dihydroxy-3-methylpentanoate <=> (S)-3-Methyl-2-oxopentanoic acid + H2O (R05070, EC 4.2.1.9). Catalysed by dihydroxy-acid dehydratase: ilvD.
10) (S)-3-Methyl-2-oxopentanoic acid <=> L-Isoleucine. L-Isoleucine + 2-Oxoglutarate <=> (S)-3-Methyl-2-oxopentanoic acid + L-Glutamate (R02199, EC 2.6.1.42). Catalysed by branched-chain amino acid aminotransferase: FKX85_00045, FKX85_07765, FKX85_10470.

Citrate cycle, first carbon oxidation, oxaloacetate => 2-oxoglutarate (module M00010, complete in this genome)
1) Oxaloacetate + Acetyl-CoA => Citrate. Citrate + CoA <=> Acetyl-CoA + H2O + Oxaloacetate (R00351, EC 2.3.3.1). Catalysed by citrate synthase: FKX85_14435.
2) Citrate => Isocitrate. Citrate <=> cis-Aconitate + H2O (R01325, EC 4.2.1.3). Catalysed by aconitate hydratase: FKX85_12115, acnA (FKX85_18950). Then: Isocitrate <=> cis-Aconitate + H2O (R01900, EC 4.2.1.3). Catalysed by aconitate hydratase: FKX85_12115, acnA. Alternatively: Citrate <=> Isocitrate (R01324, EC 4.2.1.3). Catalysed by aconitate hydratase: FKX85_12115, acnA.
3) Isocitrate => 2-Oxoglutarate. Isocitrate + NADP+ <=> Oxalosuccinate + NADPH + H+ (R01899, EC 1.1.1.42). Catalysed by isocitrate dehydrogenase: FKX85_08960, FKX85_19065. Then: Oxalosuccinate <=> 2-Oxoglutarate + CO2 (R00268, EC 1.1.1.42). Catalysed by isocitrate dehydrogenase: FKX85_08960, FKX85_19065. Alternatively: Isocitrate + NADP+ <=> 2-Oxoglutarate + CO2 + NADPH + H+ (R00267, EC 1.1.1.42). Catalysed by isocitrate dehydrogenase: FKX85_08960, FKX85_19065.

Isoleucine biosynthesis, pyruvate => 2-oxobutanoate (module M00535, complete in this genome)
1) Pyruvate => (R)-2-Methylmalate. Acetyl-CoA + Pyruvate + H2O <=> (R)-2-Methylmalate + CoA (R07399, EC 2.3.3.21). Catalysed by (R)-citramalate synthase: FKX85_09800.
2) (R)-2-Methylmalate => 2-Methylmaleate. (R)-2-Methylmalate <=> 2-Methylmaleate + H2O (R03896, EC 4.2.1.35). Catalysed by 3-isopropylmalate/(R)-2-methylmalate dehydratase large subunit: leuC (FKX85_09790); 3-isopropylmalate/(R)-2-methylmalate dehydratase small subunit: leuD (FKX85_09795).
3) 2-Methylmaleate => D-erythro-3-Methylmalate. 2-Methylmaleate + H2O <=> D-erythro-3-Methylmalate (R03898, EC 4.2.1.35). Catalysed by 3-isopropylmalate/(R)-2-methylmalate dehydratase large subunit: leuC; 3-isopropylmalate/(R)-2-methylmalate dehydratase small subunit: leuD.
4) D-erythro-3-Methylmalate => 2-Oxobutanoate. 2-Oxobutanoate + CO2 + NADH + H+ <=> D-erythro-3-Methylmalate + NAD+ (R00994, EC 1.1.1.85). Catalysed by 3-isopropylmalate dehydrogenase: leuB (FKX85_09805).

Leucine biosynthesis, 2-oxoisovalerate => 2-oxoisocaproate (module M00432, complete in this genome)
1) 3-Methyl-2-oxobutanoic acid + Acetyl-CoA => alpha-Isopropylmalate. alpha-Isopropylmalate + CoA <=> Acetyl-CoA + 3-Methyl-2-oxobutanoic acid + H2O (R01213, EC 2.3.3.13). Catalysed by 2-isopropylmalate synthase: FKX85_18035.
2) alpha-Isopropylmalate => (2R,3S)-3-Isopropylmalate. alpha-Isopropylmalate <=> 2-Isopropylmaleate + H2O (R03968, EC 4.2.1.33). Catalysed by 3-isopropylmalate/(R)-2-methylmalate dehydratase large subunit: leuC; 3-isopropylmalate/(R)-2-methylmalate dehydratase small subunit: leuD. Then: (2R,3S)-3-Isopropylmalate <=> 2-Isopropylmaleate + H2O (R04001, EC 4.2.1.33). Catalysed by 3-isopropylmalate/(R)-2-methylmalate dehydratase large subunit: leuC; 3-isopropylmalate/(R)-2-methylmalate dehydratase small subunit: leuD.
3) (2R,3S)-3-Isopropylmalate => 4-Methyl-2-oxopentanoate. (2R,3S)-3-Isopropylmalate + NAD+ <=> (2S)-2-Isopropyl-3-oxosuccinate + NADH + H+ (R04426, EC 1.1.1.85). Catalysed by 3-isopropylmalate dehydrogenase: leuB. Then: 4-Methyl-2-oxopentanoate + CO2 <=> (2S)-2-Isopropyl-3-oxosuccinate (R01652). Non-enzymatic.

Ornithine biosynthesis, glutamate => ornithine (module M00028, partly present)
1) L-Glutamate => N-Acetyl-L-glutamate. Reaction R00259.
2) N-Acetyl-L-glutamate => N-Acetyl-L-glutamate 5-phosphate. ATP + N-Acetyl-L-glutamate <=> ADP + N-Acetyl-L-glutamate 5-phosphate (R02649, EC 2.7.2.8). Catalysed by acetylglutamate kinase: argB (FKX85_18100).
3) N-Acetyl-L-glutamate 5-phosphate => N-Acetyl-L-glutamate 5-semialdehyde. N-Acetyl-L-glutamate 5-semialdehyde + Orthophosphate + NADP+ <=> N-Acetyl-L-glutamate 5-phosphate + NADPH + H+ (R03443, EC 1.2.1.38). Catalysed by N-acetyl-gamma-glutamyl-phosphate reductase: FKX85_18085.
4) N-Acetyl-L-glutamate 5-semialdehyde => N-Acetylornithine. N-Acetylornithine + 2-Oxoglutarate <=> N-Acetyl-L-glutamate 5-semialdehyde + L-Glutamate (R02283, EC 2.6.1.11). Catalysed by acetylornithine/N-succinyldiaminopimelate aminotransferase: FKX85_18090.
5) N-Acetylornithine => L-Ornithine. N-Acetylornithine + H2O <=> Acetate + L-Ornithine (R00669, EC 3.5.1.16). Catalysed by acetylornithine deacetylase: FKX85_18105.

Further reactions
  L-Aspartate => 4-Phospho-L-aspartate. ATP + L-Aspartate <=> ADP + 4-Phospho-L-aspartate (R00480, EC 2.7.2.4). Catalysed by aspartate kinase: FKX85_04295, FKX85_08910.
  4-Phospho-L-aspartate => L-Aspartate 4-semialdehyde. L-Aspartate 4-semialdehyde + Orthophosphate + NADP+ <=> 4-Phospho-L-aspartate + NADPH + H+ (R02291, EC 1.2.1.11). Catalysed by aspartate-semialdehyde dehydrogenase: FKX85_03205.
  2-Oxoglutarate <=> L-Glutamate. L-Alanine + 2-Oxoglutarate <=> Pyruvate + L-Glutamate (R00258, EC 2.6.1.2). Catalysed by alanine-synthesizing transaminase: FKX85_00140.
  Links 2-Oxoglutarate + L-Phenylalanine and L-Glutamate + Phenylpyruvate. L-Phenylalanine + 2-Oxoglutarate <=> Phenylpyruvate + L-Glutamate (R00694, EC 2.6.1.1). Catalysed by aspartate aminotransferase: FKX85_03030.
  Links 2-Oxoglutarate + L-Tyrosine and L-Glutamate + 3-(4-Hydroxyphenyl)pyruvate. L-Tyrosine + 2-Oxoglutarate <=> 3-(4-Hydroxyphenyl)pyruvate + L-Glutamate (R00734, EC 2.6.1.1). Catalysed by aspartate aminotransferase: FKX85_03030.
  2-Oxoglutarate => Succinyl-CoA. 2-Oxoglutarate + CoA + NAD+ <=> Succinyl-CoA + CO2 + NADH + H+ (R08549, EC 1.2.1.105). Catalysed by 2-oxoglutarate dehydrogenase E1 component: FKX85_03495; dihydrolipoyl dehydrogenase: lpdA (FKX85_03480), lpdA (FKX85_21025); 2-oxoglutarate dehydrogenase E2 component (dihydrolipoamide succinyltransferase): odhB (FKX85_03490), FKX85_11665.
  2-Oxoadipate => Glutaryl-CoA. 2-Oxoadipate + CoA + NAD+ <=> Glutaryl-CoA + CO2 + NADH + H+ (R01933, EC 1.2.1.-). Catalysed by dihydrolipoyl dehydrogenase: lpdA; 2-oxoglutarate dehydrogenase E2 component (dihydrolipoamide succinyltransferase): odhB, FKX85_11665.
  Pyruvate => Acetyl-CoA. Pyruvate + CoA + NAD+ <=> Acetyl-CoA + CO2 + NADH + H+ (R00209, EC 1.2.1.104). Catalysed by pyruvate dehydrogenase E1 component subunit alpha: pdhA (FKX85_04280); pyruvate dehydrogenase E1 component subunit beta: FKX85_17985; dihydrolipoyl dehydrogenase: lpdA; pyruvate dehydrogenase E2 component (dihydrolipoyllysine-residue acetyltransferase): FKX85_18255.
  3-Methyl-2-oxobutanoic acid => 2-Methylpropanoyl-CoA. 3-Methyl-2-oxobutanoic acid + CoA + NAD+ <=> 2-Methylpropanoyl-CoA + CO2 + NADH + H+ (R01210, EC 1.2.1.25). Catalysed by dihydrolipoyl dehydrogenase: lpdA; 2-oxoisovalerate dehydrogenase E1 component: FKX85_08485.
  2-Oxobutanoate <=> (S)-2-Aminobutanoate. (S)-2-Aminobutanoate + 2-Oxoglutarate <=> 2-Oxobutanoate + L-Glutamate (R10991, EC 2.6.1.42). Catalysed by branched-chain amino acid aminotransferase: FKX85_00045, FKX85_07765, FKX85_10470.
  (S)-3-Methyl-2-oxopentanoic acid => (S)-2-Methylbutanoyl-CoA. (S)-3-Methyl-2-oxopentanoic acid + CoA + NAD+ <=> (S)-2-Methylbutanoyl-CoA + CO2 + NADH + H+ (R03171, EC 1.2.1.25). Catalysed by dihydrolipoyl dehydrogenase: lpdA; 2-oxoisovalerate dehydrogenase E1 component: FKX85_08485.
  Oxaloacetate <=> L-Aspartate. L-Aspartate + 2-Oxoglutarate <=> Oxaloacetate + L-Glutamate (R00355, EC 2.6.1.1). Catalysed by aspartate aminotransferase: FKX85_03030.
  alpha-Isopropylmalate => (2R,3S)-3-Isopropylmalate. (2R,3S)-3-Isopropylmalate <=> alpha-Isopropylmalate (R10170, EC 4.2.1.33). Catalysed by 3-isopropylmalate/(R)-2-methylmalate dehydratase large subunit: leuC; 3-isopropylmalate/(R)-2-methylmalate dehydratase small subunit: leuD.
  (2R,3S)-3-Isopropylmalate => 4-Methyl-2-oxopentanoate. (2R,3S)-3-Isopropylmalate + NAD+ <=> 4-Methyl-2-oxopentanoate + CO2 + NADH + H+ (R10052, EC 1.1.1.85). Catalysed by 3-isopropylmalate dehydrogenase: leuB.
  4-Methyl-2-oxopentanoate <=> L-Leucine. L-Leucine + 2-Oxoglutarate <=> 4-Methyl-2-oxopentanoate + L-Glutamate (R01090, EC 2.6.1.42). Catalysed by branched-chain amino acid aminotransferase: FKX85_00045, FKX85_07765, FKX85_10470.
  4-Methyl-2-oxopentanoate => 3-Methylbutanoyl-CoA. 4-Methyl-2-oxopentanoate + CoA + NAD+ <=> 3-Methylbutanoyl-CoA + CO2 + NADH + H+ (R01651, EC 1.2.1.25). Catalysed by dihydrolipoyl dehydrogenase: lpdA; 2-oxoisovalerate dehydrogenase E1 component: FKX85_08485.
  2-(2'-Methylthio)ethylmalic acid <=> 3-(2'-Methylthio)ethylmalic acid (R08620, EC 4.2.1.170). Catalysed by 3-isopropylmalate/(R)-2-methylmalate dehydratase large subunit: leuC.
  Links 2-Oxo-5-methylthiopentanoic acid and Homomethionine. 2-Oxo-5-methylthiopentanoic acid + L-Amino acid <=> Homomethionine + 2-Oxo acid (R08622, EC 2.6.1.-). Catalysed by branched-chain amino acid aminotransferase: FKX85_00045, FKX85_07765, FKX85_10470.
  2-(3'-Methylthio)propylmalic acid <=> 3-(3'-Methylthio)propylmalic acid (R08624, EC 4.2.1.170). Catalysed by 3-isopropylmalate/(R)-2-methylmalate dehydratase large subunit: leuC.
  Links 2-Oxo-6-methylthiohexanoic acid and Dihomomethionine. 2-Oxo-6-methylthiohexanoic acid + L-Amino acid <=> Dihomomethionine + 2-Oxo acid (R08626, EC 2.6.1.-). Catalysed by branched-chain amino acid aminotransferase: FKX85_00045, FKX85_07765, FKX85_10470.
  2-(4'-Methylthio)butylmalic acid <=> 3-(4'-Methylthio)butylmalic acid (R08628, EC 4.2.1.170). Catalysed by 3-isopropylmalate/(R)-2-methylmalate dehydratase large subunit: leuC.
  2-(5'-Methylthio)pentylmalic acid <=> 3-(5'-Methylthio)pentylmalic acid (R08634, EC 4.2.1.170). Catalysed by 3-isopropylmalate/(R)-2-methylmalate dehydratase large subunit: leuC.
  2-(6'-Methylthio)hexylmalic acid <=> 3-(6'-Methylthio)hexylmalic acid (R08641, EC 4.2.1.170). Catalysed by 3-isopropylmalate/(R)-2-methylmalate dehydratase large subunit: leuC.
  2-(7'-Methylthio)heptylmalic acid <=> 3-(7'-Methylthio)heptylmalic acid (R08645, EC 4.2.1.170). Catalysed by 3-isopropylmalate/(R)-2-methylmalate dehydratase large subunit: leuC.

Modules complete in this genome
  Valine/isoleucine biosynthesis, pyruvate => valine / 2-oxobutanoate => isoleucine (M00019)
  Citrate cycle, first carbon oxidation, oxaloacetate => 2-oxoglutarate (M00010)
  Citrate cycle, second carbon oxidation, 2-oxoglutarate => oxaloacetate (M00011)
  Isoleucine biosynthesis, pyruvate => 2-oxobutanoate (M00535)
  Leucine biosynthesis, 2-oxoisovalerate => 2-oxoisocaproate (M00432)
  Pyruvate oxidation, pyruvate => acetyl-CoA (M00307)
